Pathway: Fatty acid degradation - Sphingomonas sp. FARSPH
KEGG pathway sphf00071
Organism: Sphingomonas sp. FARSPH (Prokaryotes > Bacteria > Alphaproteobacteria > Sphingomonas)
Derived from the reference map by orthology, which does not show that the pathway is active here.
Class: Metabolism > Lipid metabolism

beta-Oxidation (module M00087, complete in this genome)
1. Palmitoyl-CoA => trans-Hexadec-2-enoyl-CoA. Palmitoyl-CoA + FAD <=> trans-Hexadec-2-enoyl-CoA + FADH2 (R01279, EC 1.3.8.7). Catalysed by acyl-CoA dehydrogenase: DM480_00095.
2. trans-Hexadec-2-enoyl-CoA <=> (S)-3-Hydroxyhexadecanoyl-CoA. (S)-3-Hydroxyhexadecanoyl-CoA <=> trans-Hexadec-2-enoyl-CoA + H2O (R04738, EC 4.2.1.17). Catalysed by enoyl-CoA hydratase: DM480_09845.
3. (S)-3-Hydroxyhexadecanoyl-CoA <=> 3-Oxopalmitoyl-CoA. (S)-3-Hydroxyhexadecanoyl-CoA + NAD+ <=> 3-Oxopalmitoyl-CoA + NADH + H+ (R04737, EC 1.1.1.35). Catalysed by 3-hydroxyacyl-CoA dehydrogenase: DM480_00055, DM480_15460.
4. 3-Oxopalmitoyl-CoA <=> Tetradecanoyl-CoA + Acetyl-CoA. Tetradecanoyl-CoA + Acetyl-CoA <=> CoA + 3-Oxopalmitoyl-CoA (R03991, EC 2.3.1.16). Catalysed by acetyl-CoA acyltransferase: DM480_03235, DM480_15455.
5. Tetradecanoyl-CoA => trans-Tetradec-2-enoyl-CoA. Tetradecanoyl-CoA + FAD <=> trans-Tetradec-2-enoyl-CoA + FADH2 (R03990, EC 1.3.8.7). Catalysed by acyl-CoA dehydrogenase: DM480_00095.
6. trans-Tetradec-2-enoyl-CoA <=> (S)-3-Hydroxytetradecanoyl-CoA. (S)-3-Hydroxytetradecanoyl-CoA <=> trans-Tetradec-2-enoyl-CoA + H2O (R04740, EC 4.2.1.17). Catalysed by enoyl-CoA hydratase: DM480_09845.
7. (S)-3-Hydroxytetradecanoyl-CoA <=> 3-Oxotetradecanoyl-CoA. (S)-3-Hydroxytetradecanoyl-CoA + NAD+ <=> 3-Oxotetradecanoyl-CoA + NADH (R04739, EC 1.1.1.35). Catalysed by 3-hydroxyacyl-CoA dehydrogenase: DM480_00055, DM480_15460.
8. 3-Oxotetradecanoyl-CoA <=> Lauroyl-CoA + Acetyl-CoA. Lauroyl-CoA + Acetyl-CoA <=> CoA + 3-Oxotetradecanoyl-CoA (R03858, EC 2.3.1.16). Catalysed by acetyl-CoA acyltransferase: DM480_03235, DM480_15455.
9. Lauroyl-CoA => 2-trans-Dodecenoyl-CoA. Lauroyl-CoA + FAD <=> 2-trans-Dodecenoyl-CoA + FADH2 (R03857, EC 1.3.8.7). Catalysed by acyl-CoA dehydrogenase: DM480_00095.
10. 2-trans-Dodecenoyl-CoA <=> (S)-3-Hydroxydodecanoyl-CoA. (S)-3-Hydroxydodecanoyl-CoA <=> 2-trans-Dodecenoyl-CoA + H2O (R04170, EC 4.2.1.17). Catalysed by enoyl-CoA hydratase: DM480_09845.
11. (S)-3-Hydroxydodecanoyl-CoA <=> 3-Oxododecanoyl-CoA. (S)-3-Hydroxydodecanoyl-CoA + NAD+ <=> 3-Oxododecanoyl-CoA + NADH + H+ (R04741, EC 1.1.1.35). Catalysed by 3-hydroxyacyl-CoA dehydrogenase: DM480_00055, DM480_15460.
12. 3-Oxododecanoyl-CoA <=> Decanoyl-CoA + Acetyl-CoA. Decanoyl-CoA + Acetyl-CoA <=> CoA + 3-Oxododecanoyl-CoA (R04742, EC 2.3.1.16). Catalysed by acetyl-CoA acyltransferase: DM480_03235, DM480_15455.
13. Decanoyl-CoA => trans-Dec-2-enoyl-CoA. Decanoyl-CoA + FAD <=> trans-Dec-2-enoyl-CoA + FADH2 (R04754, EC 1.3.8.7). Catalysed by acyl-CoA dehydrogenase: DM480_00095.
14. trans-Dec-2-enoyl-CoA <=> (S)-Hydroxydecanoyl-CoA. (S)-Hydroxydecanoyl-CoA <=> trans-Dec-2-enoyl-CoA + H2O (R04744, EC 4.2.1.17). Catalysed by enoyl-CoA hydratase: DM480_09845.
15. (S)-Hydroxydecanoyl-CoA <=> 3-Oxodecanoyl-CoA. (S)-Hydroxydecanoyl-CoA + NAD+ <=> 3-Oxodecanoyl-CoA + NADH + H+ (R04743, EC 1.1.1.35). Catalysed by 3-hydroxyacyl-CoA dehydrogenase: DM480_00055, DM480_15460.
16. 3-Oxodecanoyl-CoA <=> Octanoyl-CoA + Acetyl-CoA. Octanoyl-CoA + Acetyl-CoA <=> CoA + 3-Oxodecanoyl-CoA (R03778, EC 2.3.1.16). Catalysed by acetyl-CoA acyltransferase: DM480_03235, DM480_15455.
17. Octanoyl-CoA => trans-Oct-2-enoyl-CoA. Octanoyl-CoA + FAD <=> trans-Oct-2-enoyl-CoA + FADH2 (R03777, EC 1.3.8.7). Catalysed by acyl-CoA dehydrogenase: DM480_00095.
18. trans-Oct-2-enoyl-CoA <=> (S)-3-Hydroxyoctanoyl-CoA. (S)-3-Hydroxyoctanoyl-CoA <=> trans-Oct-2-enoyl-CoA + H2O (R04746, EC 4.2.1.17). Catalysed by enoyl-CoA hydratase: DM480_09845.
19. (S)-3-Hydroxyoctanoyl-CoA <=> 3-Oxooctanoyl-CoA. (S)-3-Hydroxyoctanoyl-CoA + NAD+ <=> 3-Oxooctanoyl-CoA + NADH + H+ (R04745, EC 1.1.1.35). Catalysed by 3-hydroxyacyl-CoA dehydrogenase: DM480_00055, DM480_15460.
20. 3-Oxooctanoyl-CoA <=> Hexanoyl-CoA + Acetyl-CoA. Hexanoyl-CoA + Acetyl-CoA <=> CoA + 3-Oxooctanoyl-CoA (R04747, EC 2.3.1.16). Catalysed by acetyl-CoA acyltransferase: DM480_03235, DM480_15455.
21. Hexanoyl-CoA => trans-Hex-2-enoyl-CoA. Hexanoyl-CoA + FAD <=> trans-Hex-2-enoyl-CoA + FADH2 (R04751, EC 1.3.8.7). Catalysed by acyl-CoA dehydrogenase: DM480_00095.
22. trans-Hex-2-enoyl-CoA <=> (S)-Hydroxyhexanoyl-CoA. (S)-Hydroxyhexanoyl-CoA <=> trans-Hex-2-enoyl-CoA + H2O (R04749, EC 4.2.1.17). Catalysed by enoyl-CoA hydratase: DM480_09845.
23. (S)-Hydroxyhexanoyl-CoA <=> 3-Oxohexanoyl-CoA. (S)-Hydroxyhexanoyl-CoA + NAD+ <=> 3-Oxohexanoyl-CoA + NADH + H+ (R04748, EC 1.1.1.35). Catalysed by 3-hydroxyacyl-CoA dehydrogenase: DM480_00055, DM480_15460.
24. 3-Oxohexanoyl-CoA <=> Butanoyl-CoA + Acetyl-CoA. Acetyl-CoA + Butanoyl-CoA <=> CoA + 3-Oxohexanoyl-CoA (R01177, EC 2.3.1.16, 2.3.1.9). Catalysed by acetyl-CoA C-acetyltransferase: DM480_03820, DM480_13260, DM480_03235; acetyl-CoA acyltransferase: DM480_03235, DM480_15455.
25. Butanoyl-CoA => Crotonoyl-CoA. Butanoyl-CoA + FAD <=> FADH2 + Crotonoyl-CoA (R01175, EC 1.3.8.7). Catalysed by acyl-CoA dehydrogenase: DM480_00095.
26. Crotonoyl-CoA <=> (S)-3-Hydroxybutanoyl-CoA. (S)-3-Hydroxybutanoyl-CoA <=> Crotonoyl-CoA + H2O (R03026, EC 4.2.1.17). Catalysed by enoyl-CoA hydratase: DM480_09845.
27. (S)-3-Hydroxybutanoyl-CoA <=> Acetoacetyl-CoA. (S)-3-Hydroxybutanoyl-CoA + NAD+ <=> Acetoacetyl-CoA + NADH + H+ (R01975, EC 1.1.1.35). Catalysed by 3-hydroxyacyl-CoA dehydrogenase: DM480_00055, DM480_15460.
28. Acetoacetyl-CoA <=> Acetyl-CoA. 2 Acetyl-CoA <=> CoA + Acetoacetyl-CoA (R00238, EC 2.3.1.16, 2.3.1.9). Catalysed by acetyl-CoA C-acetyltransferase: DM480_03820, DM480_13260, DM480_03235; acetyl-CoA acyltransferase: DM480_03235, DM480_15455.

Further reactions
Hexadecanoic acid <=> Palmitoyl-CoA. ATP + Hexadecanoic acid + CoA <=> AMP + Palmitoyl-CoA + Diphosphate (R01280, EC 6.2.1.3). Catalysed by long-chain-fatty-acid---CoA ligase: DM480_10890, DM480_15450.
Glutaryl-CoA => Crotonoyl-CoA. Glutaryl-CoA + FAD <=> FADH2 + Crotonoyl-CoA + CO2 (R02487, EC 1.3.8.6). Catalysed by glutaryl-CoA dehydrogenase: DM480_12225.
Primary alcohol <=> Aldehyde. Primary alcohol + NAD+ <=> Aldehyde + NADH + H+ (R00623, EC 1.1.1.1). Catalysed by S-(hydroxymethyl)glutathione dehydrogenase / alcohol dehydrogenase: DM480_00090, DM480_04935, DM480_14720; alcohol dehydrogenase, propanol-preferring: DM480_16120.
Aldehyde <=> Fatty acid. Aldehyde + NAD+ + H2O <=> Fatty acid + NADH + H+ (R00631, EC 1.2.1.3). Catalysed by aldehyde dehydrogenase (NAD+): DM480_12270.
Oxidized rubredoxin => Reduced rubredoxin. 2 Reduced rubredoxin + NAD+ + H+ <=> 2 Oxidized rubredoxin + NADH (R02000, EC 1.18.1.3). Catalysed by 3-phenylpropionate/trans-cinnamate dioxygenase ferredoxin reductase component: DM480_04600, DM480_04945.

Modules complete in this genome
beta-Oxidation, acyl-CoA synthesis (M00086)
beta-Oxidation (M00087)
